Path2Models BMID000000141342: Polycyclic aromatic hydrocarbon degradation
Organism: Caulobacter crescentus (strain ATCC 19089 / CB15)
5 reactions and 7 genes.
The model assigns no subsystems; reactions are grouped by the KEGG pathway of their KEGG reaction, so a group may be only a fragment of its pathway. Arrows are two-way because the pipeline did not curate directions.

- 2 H(+) + 3-carboxy-cis,cis-muconate(3-) <=> 3,4-dihydroxybenzoate + dioxygen in the intracellular. Protocatechuate:oxygen 3,4-oxidoreductase (decyclizing) (EC 1.13.11.3), encoded by CC_2408 or CC_2409 or MetaCyc_CC2408_MONOMER or MetaCyc_CC2409_MONOMER.
- 2 H(+) + dioxygen + acene + 2 e(-) <=> Anthracene-9,10-dihydrodiol in the intracellular. R07687 (EC 1.14.-.-), encoded by CC_0946 or CC_2494.
- 1-phenanthrol + CH3-R <=> L-argininium(1+) + 1-methoxyphenanthrene in the intracellular. R05657 (EC 2.1.1.-), encoded by CC_2314.
- CH3-R + 1-Hydroxy-6-methoxypyrene <=> 1,6-Dimethoxypyrene + L-argininium(1+) in the intracellular. R09180 (EC 2.1.1.-), encoded by CC_2314.
- H(+) + S-adenosyl-L-homocysteine + 1-Methoxypyrene <=> S-adenosyl-L-methionine + 1-Hydroxypyrene in the intracellular. R09177 (EC 2.1.1.-), encoded by CC_2314.

Genes: CC_2408, CC_2409, MetaCyc_CC2408_MONOMER, MetaCyc_CC2409_MONOMER, CC_2314, CC_0946, CC_2494